Others in Salmonella enterica subsp enterica serovar Montevideo str 531954
Subsystem of AGORA2 Salmonella enterica subsp enterica serovar Montevideo str 531954, a genome-scale metabolic model of Salmonella enterica subsp enterica serovar Montevideo str 531954, version 2.01. It holds 6 reactions and 8 genes.

- 2,3-Dihydroxybenzoate + ATP + H+ => (2,3-Dihydroxybenzoyl)adenylate + Diphosphate in the cytosol. 2,3-dihydroxybenzoate adenylate synthase (EC 2.7.7.58), encoded by SEEM954_RS29880.
- Malonate + H+ => Acetate + CO2 in the cytosol. Malonate decarboxylase (EC 4.1.1.89), encoded by unknown genes and WP_000679050.1.
- NADP+ + Protein dithiol <=> H+ + NADPH + Protein disulfide in the cytosol. NADPH protein-disulfide oxidoreductase, encoded by SEEM954_RS27385.
- Ubiquinone-8 + Tricarballylate => cis-Aconitate + Ubiquinol-8 in the cytosol. Tricarballylate oxidase, encoded by SEEM954_RS30295 and SEEM954_RS30300.
- ATP + Dephospho-CoA + H+ <=> Adenine + 2-(5-triphosphoribosyl)-3-dephospho-CoA in the cytosol. triphosphoribosyl-dephospho-CoA synthase, encoded by WP_000706208.1 or SEEM954_RS39440.
- H2O + Peptide-L-methionine + Oxidized thioredoxin <=> Peptide-L-methionine (R)-S-oxide + Reduced thioredoxin in the cytosol. Peptide-methionine thioredoxin-disulfide S-oxidoreductase, encoded by SEEM954_RS32725.

Genes: SEEM954_RS29880, WP_000679050.1, SEEM954_RS27385, SEEM954_RS30295, SEEM954_RS30300, WP_000706208.1, SEEM954_RS39440, SEEM954_RS32725